ModelinRefCondition_cys_L_c (bgoli/cbmpy-dev): Sulfolipid Biosynthesis
Organism: an organism or community that the file does not name
10 reactions.
The model file names no subsystems; reactions are grouped by the subsystem or pathway that their identifiers have in BiGG, VMH, KEGG or MetaCyc, so a group may be only a fragment of its pathway.

1. UDP-6-sulfo-6-deoxyglucose sulfohydrolase (SQD1), EC 3.13.1.1
   H+ + UDPglucose + Sulfite → H2O + UDP-6-sulfoquinovose  (cytosol)

2. sulfoquinovosyltransferase  (n-C18_2) (SQD2_182_9_12)
   H2O + 1,2-Diacyl-sn-glycerol (dioctadec-9-12-dienoyl, n-C18_2) + UDP-6-sulfoquinovose → H+ + UDP + Sulfoquinovosyldiacylglycerol (n-C18_2)  (cytosol)

3. sulfoquinovosyltransferase  (n-C18_0) (SQD2_180)
   H2O + 1,2-Diacyl-sn-glycerol (dioctadecanoyl, n-C18_0) + UDP-6-sulfoquinovose → H+ + UDP + Sulfoquinovosyldiacylglycerol (n-C18_0)  (cytosol)

4. sulfoquinovosyltransferase  (n-C18_1) (SQD2_181_9)
   H2O + 1,2-Diacyl-sn-glycerol (dioctadec-9-enoyl, n-C18_1) + UDP-6-sulfoquinovose → H+ + UDP + Sulfoquinovosyldiacylglycerol (n-C18_1)  (cytosol)

5. sulfoquinovosyltransferase  (n-C18_4) (SQD2_184_6_9_12_15)
   H2O + 1,2-Diacyl-sn-glycerol (dioctadec-6-9-12-15-tetraenoyl, n-C18_4) + UDP-6-sulfoquinovose → H+ + UDP + Sulfoquinovosyldiacylglycerol (n-C18_4)  (cytosol)

6. sulfoquinovosyltransferase  (n-C18_3) (SQD2_183_9_12_15)
   H2O + 1,2-Diacyl-sn-glycerol (dioctadec-9-12-15-trienoyl, n-C18_3) + UDP-6-sulfoquinovose → H+ + UDP + Sulfoquinovosyldiacylglycerol (n-C18_3)  (cytosol)

7. sulfoquinovosyltransferase  (n-C16_1) (SQD2_161)
   H2O + 1,2-Diacyl-sn-glycerol (dihexadec-9-enoyl, n-C16_1) + UDP-6-sulfoquinovose → H+ + UDP + Sulfoquinovosyldiacylglycerol (n-C16_1)  (cytosol)

8. sulfoquinovosyltransferase  (n-C16_0) (SQD2_160)
   H2O + 1,2-Diacyl-sn-glycerol (dihexadecanoyl, n-C16_0) + UDP-6-sulfoquinovose → H+ + UDP + Sulfoquinovosyldiacylglycerol (n-C16_0)  (cytosol)

9. sulfoquinovosyltransferase  (n-C18_1) (SQD2_181)
   H2O + 1,2-Diacyl-sn-glycerol (dioctadec-11-enoyl, n-C18_1) + UDP-6-sulfoquinovose → H+ + UDP + Sulfoquinovosyldiacylglycerol (n-C18_1)  (cytosol)

10. sulfoquinovosyltransferase  (n-C18_3) (SQD2_183_6_9_12)
   H2O + 1,2-Diacyl-sn-glycerol (dioctadec-6-9-12-trienoyl, n-C18_3) + UDP-6-sulfoquinovose → H+ + UDP + Sulfoquinovosyldiacylglycerol (n-C18_3)  (cytosol)